One subsystem of AGORA2 Enterococcus faecalis DAPTO 512, a genome-scale metabolic model of Enterococcus faecalis DAPTO 512, version 2.01: 5 reactions and 10 genes.

1. O-Acylcarnitine acylhydrolase
   H2O + O-Acylcarnitine ⇌ R total + L-Carnitine + H+  (cytosol)
   Genes: WP_002367897.1 or HMPREF9492_RS16685

2. Acetyl Coenzyme A Carboxylase, EC 6.4.1.2
   Acetyl-CoA + ATP + Bicarbonate → ADP + H+ + Malonyl-CoA + phosphate  (cytosol)
   Genes: HMPREF9492_RS18735

3. Malonyl Coenzyme A-Acp Transacylase, EC 2.3.1.85
   acyl carrier protein + Malonyl-CoA ⇌ CoA + Malonyl-[acyl-carrier protein]  (cytosol)
   Genes: HMPREF9492_RS07845 or WP_002356280.1

4. Acetyl Coenzyme A Acp Transacylase, EC 2.3.1.38
   acyl carrier protein + Acetyl-CoA ⇌ Acetyl-ACP + CoA  (cytosol)
   Genes: (HMPREF9492_RS06925 or HMPREF9492_RS07835) and HMPREF9492_RS07860

5. Palmitoyl-CoA:retinol O-acyltransferase
   O2 + Palmitoyl-CoA (n-C16:0CoA) + All-trans-Retinol → Retinyl Palmitate + CoA + H2O  (cytosol)
   Genes: WP_002355836.1 or HMPREF9492_RS09845

Genes: WP_002367897.1, HMPREF9492_RS16685, HMPREF9492_RS18735, HMPREF9492_RS06925, HMPREF9492_RS07835, HMPREF9492_RS07860, HMPREF9492_RS07845, WP_002356280.1, WP_002355836.1, HMPREF9492_RS09845

Subsystem: Fatty acid oxidation